glycogen biosynthesis I (from ADP-D-Glucose) in an organism or community that the file does not name
Subsystem of C_acetobutylicum (DriesClose/Validation-PaRMMoSaHN), a genome-scale metabolic model of an organism or community that the file does not name. It holds 10 reactions and 5 genes.

1. ATP:alpha-D-glucose-1-phosphate adenylyltransferase, EC 2.7.7.27
   ATP + Glucose-1-phosphate <=> PPi + ADPglucose  (cytosol)
   Genes: BCPNCO_11465
   KEGG R00948; MetaNetX MNXR100243

2. glycogen synthase (ADPGlc), EC 2.4.1.21
   ADPglucose + glycogen(n-1) => ADP + Glycogen  (cytosol)
   Genes: BCPNCO_11475

3. 1,4-alpha-glucan branching enzyme, EC 2.4.1.18
   Amylose <=> Glycogen  (cytosol)
   Genes: BCPNCO_12355

4. alpha-D-Glucose 1-phosphate 1,6-phosphomutase, EC 5.4.2.2, 2.7.5.1
   Glucose-1-phosphate <=> D-glucose-6-phosphate  (cytosol)
   Genes: BCPNCO_11940
   KEGG R08639; MetaNetX MNXR102548

5. D-Ribose 1,5-phosphomutase, EC 5.4.2.7, 2.7.5.6
   Ribose 1-phosphate <=> ribose-5-phosphate  (cytosol)
   Genes: BCPNCO_10615 or BCPNCO_11940
   MetaNetX MNXR106810

6. alpha-D-Hexose 1-phosphate 1,6-phosphomutase, EC 5.4.2.2, 2.7.5.1
   alpha-D-Hexose 1-phosphate <=> alpha-D-Hexose 6-phosphate  (cytosol)
   Genes: BCPNCO_11940
   KEGG R03319; MetaNetX MNXR108091

7. 1,4-alpha-glucan branching enzyme (glycogen -> bglycogen), EC 2.4.1.18
   branching glycogen => Glycogen  (cytosol)
   Genes: BCPNCO_12355

8. alpha-D-glucose 1,6-phosphomutase, EC 5.4.2.2, 2.7.5.1
   Glucose-1-phosphate <=> beta-D-Glucose 6-phosphate  (cytosol)
   Genes: BCPNCO_11940

9. D-Ribose 1,5-phosphomutase, EC 5.4.2.7, 2.7.5.6
   Ribose 1-phosphate <=> alpha-D-Ribose 5-phosphate  (cytosol)
   Genes: BCPNCO_10615 or BCPNCO_11940

10. rxn90051_c0, EC 2.4.1.21
   H2O + 4 ATP + 4 Glucose-1-phosphate => 4 PPi + 4 ADP + glycogen(n-1)  (cytosol)
   Genes: BCPNCO_11475

Genes: BCPNCO_11465, BCPNCO_11940, BCPNCO_10615, BCPNCO_12355, BCPNCO_11475